A KEGG organism pathway
Organism: Helicobacter pylori OK113 (Prokaryotes > Bacteria > Campylobacterota > Helicobacter)
Derived from the reference map by orthology, which does not show that the pathway is active here.

## Reaction sequence 1 (genes listed for only part of it)
(1) Pyruvate => (S)-2-Acetolactate. Reaction R00226. No gene is listed for this step.
(2) (S)-2-Acetolactate <=> 3-Hydroxy-3-methyl-2-oxobutanoic acid (R05071, EC 1.1.1.86). Catalysed by ketol-acid reductoisomerase: ilvC (HPOK113_0338).
(3) 3-Hydroxy-3-methyl-2-oxobutanoic acid <=> (R)-2,3-Dihydroxy-3-methylbutanoate. (R)-2,3-Dihydroxy-3-methylbutanoate + NADP+ <=> 3-Hydroxy-3-methyl-2-oxobutanoic acid + NADPH + H+ (R04440, EC 1.1.1.86). Catalysed by ketol-acid reductoisomerase: ilvC.
Alternative to steps 2-3: (S)-2-Acetolactate => (R)-2,3-Dihydroxy-3-methylbutanoate. (R)-2,3-Dihydroxy-3-methylbutanoate + NADP+ <=> (S)-2-Acetolactate + NADPH + H+ (R04439, EC 1.1.1.86). Catalysed by ketol-acid reductoisomerase: ilvC.
(4) (R)-2,3-Dihydroxy-3-methylbutanoate => 3-Methyl-2-oxobutanoic acid. Reaction R04441. No gene is listed for this step.
(5) 3-Methyl-2-oxobutanoic acid => L-Valine. L-Valine + 2-Oxoglutarate <=> 3-Methyl-2-oxobutanoic acid + L-Glutamate (R01214, EC 2.6.1.42). Catalysed by branched-chain amino acid aminotransferase: ilvE (HPOK113_1381).
(6) New starting compound: 2-Oxobutanoate => (S)-2-Aceto-2-hydroxybutanoate. Reaction R08648. No gene is listed for this step.
(7) (S)-2-Aceto-2-hydroxybutanoate <=> (R)-3-Hydroxy-3-methyl-2-oxopentanoate (R05069, EC 1.1.1.86). Catalysed by ketol-acid reductoisomerase: ilvC.
(8) (R)-3-Hydroxy-3-methyl-2-oxopentanoate <=> (R)-2,3-Dihydroxy-3-methylpentanoate. (R)-2,3-Dihydroxy-3-methylpentanoate + NADP+ <=> (R)-3-Hydroxy-3-methyl-2-oxopentanoate + NADPH + H+ (R05068, EC 1.1.1.86). Catalysed by ketol-acid reductoisomerase: ilvC.
(9) (R)-2,3-Dihydroxy-3-methylpentanoate => (S)-3-Methyl-2-oxopentanoic acid. Reaction R05070. No gene is listed for this step.
(10) (S)-3-Methyl-2-oxopentanoic acid => L-Isoleucine. L-Isoleucine + 2-Oxoglutarate <=> (S)-3-Methyl-2-oxopentanoic acid + L-Glutamate (R02199, EC 2.6.1.42). Catalysed by branched-chain amino acid aminotransferase: ilvE.

## Further reactions
L-Leucine <=> 4-Methyl-2-oxopentanoate. L-Leucine + 2-Oxoglutarate <=> 4-Methyl-2-oxopentanoate + L-Glutamate (R01090, EC 2.6.1.42). Catalysed by branched-chain amino acid aminotransferase: ilvE.

Name of this pathway: Valine, leucine and isoleucine biosynthesis - Helicobacter pylori OK113
KEGG pathway hpyo00290
Class: Metabolism > Amino acid metabolism
